Bacteroides_carvme_gapfilled_arul (Aruldoss-Immanuel/Community_model): Energy Production and Conversion
Organism: an organism or community that the file does not name
5 reactions and 4 genes.
The model file names no subsystems; reactions are grouped by the subsystem or pathway that their identifiers have in BiGG, VMH, KEGG or MetaCyc, so a group may be only a fragment of its pathway.

reaction | equation | compartment | EC | gene rule | PMID
ACLS_a: Acetolactate synthase | H+ + Pyruvate + Thiamine diphosphate → CO2 + Hydroxy ethyl Thiamin diphosphate | cytosol | 2.2.1.6 | QMW87369_1 | -
FADH2D: FADH2 dehydrogenase (menaquinone 7 as acceptor) | FADH2 + Menaquinone 7 → FAD + Menaquinol 7 | cytosol | - | QMW88241_1 | -
ICITRED: Isocitrate:NADP+ oxidoreductase (decarboxylating) | Isocitrate + NADP+ ⇌ H+ + NADPH + Oxalosuccinate | cytosol | - | QMW89010_1 | -
OSUCCL: Oxalosuccinate carboxy-lyase (2-oxoglutarate-forming) | H+ + Oxalosuccinate → 2-Oxoglutarate + CO2 | cytosol | - | QMW89010_1 | -
PFK_4: Phosphofructokinase (s7p) | ATP + Sedoheptulose 7-phosphate → ADP + Sedoheptulose 1,7-bisphosphate + H+ | cytosol | - | QMW89001_1 | -